Organism: Pseudomonas aeruginosa PAO1
Source: PAMDB

Proteins:
Glycerol-3-phosphate acyltransferase (plsB, PA3673)

Metabolites:
Coenzyme A; Dihydroxyacetone phosphate; NADP; NADPH; Pyrophosphate; DG(14:0/18:0/0:0); Hydrogen Ion; Cytidine triphosphate; Glycerol 3-phosphate; Stearoyl-CoA

Pathway: phospholipid biosynthesis CDP-DG(14:0/18:0)